Phosphatidylcholine Biosynthesis PC(24:0/18:4(6Z,9Z,12Z,15Z)) (SMP0166783, PW168452)

Organism: Rattus norvegicus
Category: Metabolite Pathway / Metabolic
Propagated by homology from PW015880

Description
Phosphatidylcholines (PC) are a class of phospholipids that incorporate a phosphocholine headgroup into a diacylglycerol backbone. They are the most abundant phospholipid in eukaryotic cell membranes and has both structural and signalling roles. In eukaryotes, there exist two phosphatidylcholine biosynthesis pathways: the Kennedy pathway and the methylation pathway. The Kennedy pathway begins with the direct phosphorylation of free choline into phosphocholine followed by conversion into CDP-choline and subsequently phosphatidylcholine. It is the major synthesis route in animals. The methylation pathway involves the 3 successive methylations of phosphatidylethanolamine to form phosphatidylcholine. The first reaction of the Kennedy pathway involves the cytosol-localized enzyme choline/ethanolamine kinase catalyzing the conversion of choline into phosphocholine. Second, choline-phosphate cytidylyltransferase, localized to the endoplasmic reticulum membrane, catalyzes the conversion of phosphocholine to CDP-choline. Last, choline/ethanolaminephosphotransferase catalyzes phosphatidylcholine biosynthesis from CDP-choline. It requires either magnesium or manganese ions as cofactors. A parallel Kennedy pathway forms phosphatidylethanolamine from ethanolamine - the only difference being a different enzyme, ethanolamine-phosphate cytidylyltransferase, catalyzing the second step. Phosphatidylethanolamine is also synthesized from phosphatidylserine in the mitochondrial membrane by phosphatidylserine decarboxylase. Phosphatidylethanolamine funnels into the methylation pathway in which phosphatidylethanolamine N-methyltransferase (PEMT) then catalyzes three sequential N-methylation steps to convert phosphatidylethanolamine to phosphatidylcholine. PEMT uses S-adenosyl-L-methionine as a methyl donor.

Reactions among these elements
1. Ethanolamine + Adenosine triphosphate => O-Phosphoethanolamine + Adenosine diphosphate + Hydrogen Ion; enzyme: Choline/ethanolamine kinase (Chka)
2. Cytidine triphosphate + O-Phosphoethanolamine => Pyrophosphate + CDP-ethanolamine; enzyme: Ethanolamine-phosphate cytidylyltransferase (Pcyt2)
3. CDP-ethanolamine + DG(24:0/18:4(6Z,9Z,12Z,15Z)/0:0) => Cytidine monophosphate + PE(24:0/18:4(6Z,9Z,12Z,15Z)); enzyme: Choline/ethanolaminephosphotransferase
4. S-Adenosylmethionine + PE(24:0/18:4(6Z,9Z,12Z,15Z)) => S-Adenosylhomocysteine + PE-NMe(24:0/18:4(6Z,9Z,12Z,15Z)); enzyme: Phosphatidylethanolamine N-methyltransferase
5. PE-NMe(24:0/18:4(6Z,9Z,12Z,15Z)) + S-Adenosylmethionine => PE-NMe2(24:0/18:4(6Z,9Z,12Z,15Z)) + S-Adenosylhomocysteine; enzyme: Phosphatidylethanolamine N-methyltransferase
6. S-Adenosylmethionine + PE-NMe2(24:0/18:4(6Z,9Z,12Z,15Z)) => S-Adenosylhomocysteine + PC(24:0/18:4(6Z,9Z,12Z,15Z)); enzyme: Phosphatidylethanolamine N-methyltransferase
7. Choline + Adenosine triphosphate => Phosphorylcholine + Adenosine diphosphate; enzyme: Choline/ethanolamine kinase (Chka)
8. Phosphorylcholine + Cytidine triphosphate + Hydrogen Ion => CDP-Choline + Pyrophosphate; enzyme: Choline-phosphate cytidylyltransferase (Pcyt1a)
9. CDP-Choline + DG(24:0/18:4(6Z,9Z,12Z,15Z)/0:0) => Cytidine monophosphate + Hydrogen Ion + PC(24:0/18:4(6Z,9Z,12Z,15Z)); enzyme: Choline/ethanolaminephosphotransferase
10. Phosphorylcholine => CDP-Choline; enzyme: Choline-phosphate cytidylyltransferase A (Pcyt2)
11. PS(24:0/18:4(6Z,9Z,12Z,15Z)) => PE(24:0/18:4(6Z,9Z,12Z,15Z)) + Carbon dioxide; enzyme: Phosphatidylserine decarboxylase

Proteins
Ethanolamine-phosphate cytidylyltransferase (Pcyt2, Q6AZ30); Ethanolamine-phosphate cytidylyltransferase (Pcyt2, O88637); Phosphatidylethanolamine N-methyltransferase (Pemt, Q08388); Phosphatidylethanolamine N-methyltransferase (Pemt, Q5BK89); Choline-phosphate cytidylyltransferase; Choline/ethanolamine kinase; Choline/EthanolaminePhosphoTransferase

Genes in the diagram
Pcyt1b, Etnk2, Selenoi, Pisd

Metabolites
Adenosine diphosphate; Adenosine triphosphate; Carbon dioxide; CDP-Choline; CDP-ethanolamine; Choline; Cytidine monophosphate; Cytidine triphosphate; DG(24:0/18:4(6Z,9Z,12Z,15Z)/0:0); Ethanolamine; Hydrogen Ion; O-Phosphoethanolamine; PC(24:0/18:4(6Z,9Z,12Z,15Z)); PE(24:0/18:4(6Z,9Z,12Z,15Z)); PE-NMe(24:0/18:4(6Z,9Z,12Z,15Z)); PE-NMe2(24:0/18:4(6Z,9Z,12Z,15Z)); Phosphorylcholine; PS(24:0/18:4(6Z,9Z,12Z,15Z)); Pyrophosphate; S-Adenosylhomocysteine; S-Adenosylmethionine

References
PMID 10493918, PMID 15489334, PMID 22673903, PMID 15057822, PMID 15632090